blankName (saracardoso/Metabolic_Models): Glycosphingolipid biosynthesis-lacto and neolacto series
Organism: Homo sapiens
40 reactions and 25 genes.

- LacCer pool + UDP-N-acetylglucosamine => H+ + lc3Cer + UDP in the cytosol. MAR00859 (EC 2.4.1.206), encoded by B3GNT5. KEGG R05971; MetaNetX MNXR108924.
- lc3Cer + UDP-galactose => H+ + lc4Cer + UDP in the cytosol. MAR00860 (EC 2.4.1.86), encoded by B3GALT2 or B3GALT1 or B3GALT5. KEGG R06006; MetaNetX MNXR96168. Closed in the default model.
- GDP-L-fucose + lc4Cer => GDP + H+ + IV2Fuc-Lc4Cer in the cytosol. MAR00864 (EC 2.4.1.69), encoded by FUT1 or FUT2. KEGG R06156; MetaNetX MNXR109021. Closed in the default model.
- IV2Fuc-Lc4Cer + UDP-N-acetyl-D-galactosamine => H+ + type I A glycolipid + UDP in the cytosol. MAR00867 (EC 2.4.1.40), encoded by ABO. KEGG R06167; MetaNetX MNXR110046. Closed in the default model.
- GDP-L-fucose + type I A glycolipid => fucacgalfucgalacglcgalgluside heparan sulfate + GDP + H+ in the cytosol. MAR00870 (EC 2.4.1.65), encoded by FUT5 or FUT6 or FUT3. KEGG R06162; MetaNetX MNXR110041. Closed in the default model.
- IV2Fuc-Lc4Cer + UDP-galactose => H+ + type I B glycolipid + UDP in the cytosol. MAR00868 (EC 2.4.1.37), encoded by ABO. KEGG R06168; MetaNetX MNXR109321. Closed in the default model.
- lc4Cer + UDP-galactose => G00038 + H+ + UDP in the cytosol. MAR00865 (EC 2.4.1.87), encoded by GBGT1. KEGG R06169; MetaNetX MNXR110047. Closed in the default model.
- G00038 + GDP-L-fucose => GDP + H+ + type I B glycolipid in the cytosol. MAR00866 (EC 2.4.1.69), encoded by FUT1 or FUT2. KEGG R06170; MetaNetX MNXR110048. Closed in the default model.
- lc3Cer + UDP-galactose => H+ + paragloboside + UDP in the cytosol. MAR00875 (EC 2.4.1.-), encoded by B4GALT1 or B4GALT2 or B4GALT4 or B4GALT3. KEGG R05977; MetaNetX MNXR96174.
- CMP-N-acetylneuraminate + paragloboside => CMP + H+ + sialyl-3-paragloboside in the cytosol. MAR00876 (EC 2.4.99.10), encoded by ST3GAL6. KEGG R06026; MetaNetX MNXR104552.
- CMP-N-acetylneuraminate + sialyl-3-paragloboside => 3,8-LD1 + CMP + H+ in the cytosol. MAR00877 (EC 2.4.99.8), encoded by ST8SIA1. KEGG R06032; MetaNetX MNXR104591.
- GDP-L-fucose + sialyl-3-paragloboside => GDP + H+ + IV3NeuAc,III3Fuc-nLc4Cer in the cytosol. MAR00878 (EC 2.4.1.152, 2.4.1.-), encoded by FUT9 or FUT7 or FUT4. KEGG R06075; MetaNetX MNXR99750. Closed in the default model.
- GDP-L-fucose + paragloboside => GDP + H+ + IV2Fuc-nLc4Cer in the cytosol. MAR00883 (EC 2.4.1.69), encoded by FUT1 or FUT2. KEGG R06024; MetaNetX MNXR99724. Closed in the default model.
- IV2Fuc-nLc4Cer + UDP-N-acetyl-D-galactosamine => H+ + type II A antigen + UDP in the cytosol. MAR00884 (EC 2.4.1.40), encoded by ABO. KEGG R06187; MetaNetX MNXR110055. Closed in the default model.
- type II A antigen + UDP-galactose => G00057 + H+ + UDP in the cytosol. MAR00885 (EC 2.4.1.-), no gene assigned. KEGG R06198; MetaNetX MNXR110063. Closed in the default model.
- G00057 + GDP-L-fucose => GDP + H+ + type III H glycolipid in the cytosol. MAR00886 (EC 2.4.1.69), encoded by FUT1 or FUT2. KEGG R06031; MetaNetX MNXR109995. Closed in the default model.
- type III H glycolipid + UDP-N-acetyl-D-galactosamine => H+ + type III A glycolipid + UDP in the cytosol. MAR00887 (EC 2.4.1.40), encoded by ABO. KEGG R06197; MetaNetX MNXR95177. Closed in the default model.
- paragloboside + UDP-N-acetylglucosamine => H+ + nLc5Cer + UDP in the cytosol. MAR00889 (EC 2.4.1.149, 2.4.1.-), encoded by B3GNT2 or B4GAT1 or B3GNT4 or B3GNT3. KEGG R05975; MetaNetX MNXR109028. Closed in the default model.
- nLc5Cer + UDP-galactose => H+ + nLc6Cer + UDP in the cytosol. MAR00890 (EC 2.4.1.-), encoded by B4GALT1 or B4GALT2 or B4GALT4 or B4GALT3. KEGG R06033; MetaNetX MNXR109996. Closed in the default model.
- nLc6Cer + UDP-N-acetylglucosamine => H+ + nLc7Cer + UDP in the cytosol. MAR00891 (EC 2.4.1.149, 2.4.1.-), encoded by B3GNT2 or B4GAT1 or B3GNT4 or B3GNT3. KEGG R05974; MetaNetX MNXR109967. Closed in the default model.
- nLc7Cer + UDP-galactose => H+ + nLc8Cer + UDP in the cytosol. MAR00892 (EC 2.4.1.-), encoded by B3GNT3. KEGG R06097; MetaNetX MNXR96184. Closed in the default model.
- GDP-L-fucose + nLc8Cer => G00084 + GDP + H+ in the cytosol. MAR00893 (EC 2.4.1.152, 2.4.1.65, 2.4.1.-), encoded by FUT5 or FUT6 or FUT3 or FUT9 or FUT4. KEGG R06039; MetaNetX MNXR110000. Closed in the default model.
- G00084 + GDP-L-fucose => G00085 + GDP + H+ in the cytosol. MAR00894 (EC 2.4.1.152, 2.4.1.65, 2.4.1.-), encoded by FUT5 or FUT6 or FUT3 or FUT9 or FUT4. KEGG R06222; MetaNetX MNXR110077. Closed in the default model.
- G00085 + GDP-L-fucose => G00086 + GDP + H+ in the cytosol. MAR00895 (EC 2.4.1.152, 2.4.1.65, 2.4.1.-), encoded by FUT5 or FUT6 or FUT3 or FUT9 or FUT4. KEGG R06224; MetaNetX MNXR110078. Closed in the default model.
- GDP-L-fucose + nLc6Cer => GDP + H+ + VI2Fuc-nLc6 in the cytosol. MAR00898 (EC 2.4.1.69), encoded by FUT1 or FUT2. KEGG R06035; MetaNetX MNXR109997. Closed in the default model.
- GDP-L-fucose + VI2Fuc-nLc6 => G00081 + GDP + H+ in the cytosol. MAR00899 (EC 2.4.1.152, 2.4.1.65, 2.4.1.-), encoded by FUT5 or FUT6 or FUT3 or FUT9 or FUT4. KEGG R06076; MetaNetX MNXR110017. Closed in the default model.
- G00081 + GDP-L-fucose => G00082 + GDP + H+ in the cytosol. MAR00900 (EC 2.4.1.152, 2.4.1.65, 2.4.1.-), encoded by FUT5 or FUT6 or FUT3 or FUT9 or FUT4. KEGG R06227; MetaNetX MNXR110080. Closed in the default model.
- UDP-galactose + VI2Fuc-nLc6 => G00083 + H+ + UDP in the cytosol. MAR00901 (EC 2.4.1.37), encoded by ABO. KEGG R06190; MetaNetX MNXR110057. Closed in the default model.
- UDP-N-acetyl-D-galactosamine + VI2Fuc-nLc6 => G00072 + H+ + UDP in the cytosol. MAR00902 (EC 2.4.1.40), encoded by ABO. KEGG R06193; MetaNetX MNXR110060. Closed in the default model.
- G00072 + UDP-galactose => G00073 + H+ + UDP in the cytosol. MAR00903 (EC 2.4.1.-), no gene assigned. KEGG R06192; MetaNetX MNXR110059. Closed in the default model.
- G00073 + GDP-L-fucose => G00074 + GDP + H+ in the cytosol. MAR00904 (EC 2.4.1.69), encoded by FUT1 or FUT2. KEGG R06041; MetaNetX MNXR110001. Closed in the default model.
- G00074 + UDP-N-acetyl-D-galactosamine => H+ + type IIIAb + UDP in the cytosol. MAR00905 (EC 2.4.1.40), encoded by ABO. KEGG R06191; MetaNetX MNXR110058. Closed in the default model.
- nLc6Cer + UDP-N-acetylglucosamine => G00077 + H+ + UDP in the cytosol. MAR00906 (EC 2.4.1.150), encoded by GCNT2. KEGG R06189; MetaNetX MNXR110056. Closed in the default model.
- G00077 + UDP-galactose => H+ + iso-nLc8Cer + UDP in the cytosol. MAR00907 (EC 2.4.1.-), no gene assigned. KEGG R06021; MetaNetX MNXR109988. Closed in the default model.
- GDP-L-fucose + iso-nLc8Cer => GDP + H+ + monofucosyllactoisooctaosylceramide in the cytosol. MAR00908 (EC 2.4.1.69), encoded by FUT1 or FUT2. KEGG R06085; MetaNetX MNXR110026. Closed in the default model.
- GDP-L-fucose + monofucosyllactoisooctaosylceramide => G00079 + GDP + H+ in the cytosol. MAR00909 (EC 2.4.1.69), encoded by FUT1 or FUT2. KEGG R06086; MetaNetX MNXR110027. Closed in the default model.
- CMP-N-acetylneuraminate + nLc6Cer => CMP + H+ + VI3NeuAc-nLc6Cer in the cytosol. MAR00910 (EC 2.4.99.10), encoded by ST3GAL6. KEGG R06037; MetaNetX MNXR109998. Closed in the default model.
- GDP-L-fucose + nLc6Cer => GDP + H+ + III3Fuc-nLc6Cer in the cytosol. MAR00911 (EC 2.4.1.152, 2.4.1.65, 2.4.1.-), encoded by FUT5 or FUT6 or FUT3 or FUT9 or FUT4. KEGG R06230; MetaNetX MNXR110081. Closed in the default model.
- G00040 + GDP + H+ => GDP-L-fucose + type I B glycolipid in the cytosol. MAR00873 (EC 2.4.1.65), encoded by FUT5 or FUT6 or FUT3. KEGG R06164; MetaNetX MNXR110043. Closed in the default model.
- sphingosine + UDP-galactose <=> H+ + psychosine + UDP in the cytosol. MAR00912 (EC 2.4.1.23), no gene assigned. KEGG R01928; MetaNetX MNXR107235.

Genes: B3GNT5, B3GALT2, B3GALT1, B3GALT5, FUT1, FUT2, GBGT1, ABO, FUT5, FUT6, FUT3, B4GALT1, B4GALT2, B4GALT4, B4GALT3, ST3GAL6, ST8SIA1, FUT9, FUT7, FUT4, B3GNT2, B4GAT1, B3GNT4, B3GNT3, GCNT2